Cardiolipin Biosynthesis CL(i-12:0/i-12:0/18:0/i-22:0) (SMP0431095)

Organism: Mus musculus
Category: Metabolite Pathway / Metabolic

Description
Cardiolipin (CL) is an important component of the inner mitochondrial membrane where it constitutes about 20% of the total lipid composition. It is essential for the optimal function of numerous enzymes that are involved in mitochondrial energy metabolism (Wikipedia). Cardiolipin biosynthesis occurs mainly in the mitochondria, but there also exists an alternative synthesis route for CDP-diacylglycerol that takes place in the endoplasmic reticulum. This second route may supplement this pathway. All membrane-localized enzymes are coloured dark green in the image. First, dihydroxyacetone phosphate (or glycerone phosphate) from glycolysis is used by the cytosolic enzyme glycerol-3-phosphate dehydrogenase [NAD(+)] to synthesize sn-glycerol 3-phosphate. Second, the mitochondrial outer membrane enzyme glycerol-3-phosphate acyltransferase esterifies an acyl-group to the sn-1 position of sn-glycerol 3-phosphate to form 1-acyl-sn-glycerol 3-phosphate (lysophosphatidic acid or LPA). Third, the enzyme 1-acyl-sn-glycerol-3-phosphate acyltransferase converts LPA into phosphatidic acid (PA or 1,2-diacyl-sn-glycerol 3-phosphate) by esterifying an acyl-group to the sn-2 position of the glycerol backbone. PA is then transferred to the inner mitochondrial membrane to continue cardiolipin synthesis. Fourth, magnesium-dependent phosphatidate cytidylyltransferase catalyzes the conversion of PA into CDP-diacylglycerol. Fifth, CDP-diacylglycerol--glycerol-3-phosphate 3-phosphatidyltransferase synthesizes phosphatidylglycerophosphate (PGP). Sixth, phosphatidylglycerophosphatase and protein-tyrosine phosphatase dephosphorylates PGP to form phosphatidylglycerol (PG). Last, cardiolipin synthase catalyzes the synthesis of cardiolipin by transferring a phosphatidyl group from a second CDP-diacylglycerol to PG. It requires a divalent metal cation cofactor.

Reactions among these elements
1. Dihydroxyacetone phosphate + NADH => Glycerol 3-phosphate + NAD; catalysed by Glycerol-3-phosphate dehydrogenase [NAD(+)], cytoplasmic (Gpd1)
2. Isododecanoyl-CoA + Glycerol 3-phosphate => Coenzyme A + LysoPA(i-12:0/0:0); catalysed by Glycerol-3-phosphate acyltransferase
3. LysoPA(i-12:0/0:0) + Isododecanoyl-CoA => PA(i-12:0/i-12:0) + Coenzyme A; catalysed by 1-Acyl-sn-glycerol-3-phosphate acyltransferase epsilon
4. Cytidine triphosphate + PA(i-12:0/i-12:0) => Pyrophosphate + CDP-DG(i-12:0/i-12:0); catalysed by Phosphatidate cytidylyltransferase 2
5. CDP-DG(i-12:0/i-12:0) + Glycerol 3-phosphate => PGP(i-12:0/i-12:0) + Cytidine monophosphate; catalysed by CDP-diacylglycerol--glycerol-3-phosphate 3-phosphatidyltransferase, mitochondrial

Proteins
Glycerol-3-phosphate dehydrogenase [NAD(+)], cytoplasmic (Gpd1, P13707); Glycerol-3-phosphate dehydrogenase [NAD(+)], cytoplasmic (Gpd1, Q5DTS5); 1-Acyl-sn-glycerol-3-phosphate acyltransferase epsilon (Agpat5, Q9D1E8); 1-acyl-sn-glycerol-3-phosphate acyltransferase epsilon (Agpat5, Q8CGN6); Phosphatidate cytidylyltransferase 2 (Cds2, Q99L43); Phosphatidate cytidylyltransferase 2 (Cds2, Q6NSU1); CDP-diacylglycerol--glycerol-3-phosphate 3-phosphatidyltransferase, mitochondrial (Pgs1, Q8BHF7); CDP-diacylglycerol--glycerol-3-phosphate 3-phosphatidyltransferase, mitochondrial (Pgs1, Q8R4R7); Phosphatidylglycerophosphatase and protein-tyrosine phosphatase 1 (Ptpmt1, Q66GT5); Phosphatidylglycerophosphatase and protein-tyrosine phosphatase 1 (Ptpmt1, Q9D622); Glycerol-3-phosphate acyltransferase; Cardiolipin synthase

Genes in the diagram
Gpam, Crls1

Metabolites
CDP-DG(i-12:0/i-12:0); Coenzyme A; Cytidine monophosphate; Cytidine triphosphate; Dihydroxyacetone phosphate; Glycerol 3-phosphate; Hydrogen Ion; Isododecanoyl-CoA; LysoPA(i-12:0/0:0); NAD; NADH; PA(i-12:0/i-12:0); PG(16:0/16:0); PGP(i-12:0/i-12:0); Phosphate; Pyrophosphate; Water

References
PMID 3027100, PMID 3755721, PMID 3015943, PMID 1721057, PMID 16682971, PMID 16141072